A KEGG organism pathway
Organism: Canis lupus dingo (dingo) (Eukaryotes > Animals > Mammals > Carnivora)
Derived from the reference map by orthology, which does not show that the pathway is active here.

Interactions and regulation (reference wiring, genes placed by orthology):
  PTPN1 group (PTPN1, AGRN, PTPN11, PTPRF) inhibits INSR.
  PTPN1 group inhibits IRS1 by dephosphorylation.
  INSR activates IRS1 by phosphorylation.
  IRS1 activates PIK3CD group (PIK3CD, PIK3CB, PIK3CA, PIK3R3, PIK3R1, PIK3R2).
  PIK3CD group activates PRKCZ.
  INS indirectly activates RPS6KA2 group (RPS6KA2, RPS6KA6, RPS6KA3, RPS6KA1).
  INS activates INSR.
  RPS6KA2 group activates PPP1CA group (PPP1CA, PPP1CB, PPP1CC, PPP1R3B, PPP1R3E, PPP1R3A, PPP1R3C, PPP1R3D) by phosphorylation.
  PPP1CA group activates GYS1/GYS2 by dephosphorylation.
  GYS1/GYS2 activates Starch.
  PRKCB inhibits INSR by phosphorylation.
  MTOR activates RPS6KB1/RPS6KB2 by phosphorylation.
  RPS6KB1/RPS6KB2 inhibits IRS1 by phosphorylation.
  GSK3B inhibits GYS1/GYS2 by phosphorylation.
  TRIB3 inhibits AKT2/AKT3/AKT1.
  PRKAA2 group (PRKAA2, PRKAA1, PRKAB2, PRKAB1, PRKAG3, PRKAG2, PRKAG1) inhibits ACACB by phosphorylation.
  Malonyl-CoA inhibits CPT1B.
  N-Acylsphingosine activates PRKCQ/PRKCB/PRKCD and PTPA.
  PRKCQ/PRKCB/PRKCD inhibits IRS1 by phosphorylation.
  PTPA inhibits AKT2/AKT3/AKT1 by dephosphorylation.
  INS indirectly activates NR1H3/NR1H2 and SREBF1.
  INSR activates IRS2 by phosphorylation.
  IRS1 activates PIK3CD group.
  IRS2 activates PIK3CD group.
  NR1H3/NR1H2 indirectly activates SREBF1.
  SREBF1 induces expression of ACACB.
  PPP1CA group indirectly inhibits PYGL/PYGM/PYGB by dephosphorylation.
  PYGL/PYGM/PYGB indirectly activates D-Glucose.
  D-Fructose acts indirectly on PPARGC1B.
  D-Fructose indirectly activates MLXIPL/MLX/MLXIP.
  PPARGC1B activates SREBF1 and MLXIPL/MLX/MLXIP.
  MLXIPL/MLX/MLXIP induces expression of ACACB.
  D-Glucose acts indirectly on PTPA.
  PTPA activates MLXIPL/MLX/MLXIP by dephosphorylation.
  PPARGC1A activates PPARA.
  PPARA activates TRIB3.
  FOXO1 induces expression of PCK2/PCK1 and G6PC1/G6PC3/G6PC2.
  G6PC1/G6PC3/G6PC2 indirectly activates D-Glucose.
  PCK2/PCK1 indirectly activates D-Glucose.
  Malonyl-CoA inhibits CPT1A.
  Diacylglycerol activates PRKCE and IKBKB.
  PRKCE activates MAPK10/MAPK9/MAPK8.
  PRKCE inhibits INSR by phosphorylation.
  MAPK10/MAPK9/MAPK8 inhibits IRS2 by phosphorylation.
  INSR activates OGT by phosphorylation.
  IRS1 activates PIK3CD group by phosphorylation.
  PIK3CD group activates Phosphatidylinositol-3,4,5-trisphosphate.
  Phosphatidylinositol-3,4,5-trisphosphate activates PDPK1.
  PDPK1 activates AKT2/AKT3/AKT1 by phosphorylation.
  AKT2/AKT3/AKT1 activates NOS3 by phosphorylation.
  AKT2/AKT3/AKT1 inhibits GSK3B and FOXO1 by phosphorylation.
  NOS3 activates Nitric oxide.
  GYS1/GYS2 glycosylates OGT.
  GYS1/GYS2 activates (Gal)3 (GlcNAc)4 (Man)3.
  OGT inhibits IRS1, PIK3CD group, PDPK1 and AKT2/AKT3/AKT1 by glycosylation.
  OGT glycosylates NOS3, GSK3B, NR1H3/NR1H2 and MLXIPL/MLX/MLXIP.
  PTEN inhibits Phosphatidylinositol-3,4,5-trisphosphate by dephosphorylation.
  OGA indirectly inhibits OGT.
  IL6 indirectly activates STAT3.
  STAT3 induces expression of SOCS3.
  SOCS3 indirectly inhibits IRS1.
  Nitric oxide inhibits IRS1.
  TNF activates TNFRSF1A.
  TNFRSF1A indirectly activates MAPK10/MAPK9/MAPK8 and IKBKB.
  IKBKB phosphorylates NFKBIA.
  IKBKB inhibits IRS1 by phosphorylation.
  NFKBIA dissociates from NFKB1/RELA.
  NFKB1/RELA indirectly activates NOS3.
  NFKB1/RELA induces expression of IL6 and TNF.
  NOS3 indirectly activates Nitric oxide.
  MAPK10/MAPK9/MAPK8 inhibits IRS1 by phosphorylation.
  SOCS3 acts indirectly on SREBF1.
  SOCS3 inhibits IRS1 and IRS2.
  SREBF1 indirectly inhibits IRS2.
  IKBKB inhibits IRS2 by phosphorylation.
  OGT glycosylates CRTC2 and FOXO1.
  CRTC2 activates CREB1 group (CREB1, CREB3L4, CREB3, CREB3L1, CREB3L3, CREB3L2, CREB5).
  CREB1 group indirectly activates PPARGC1A.
  PPARGC1A activates OGT.

Genes:
  PYGL (112656863): glycogen phosphorylase, liver form [K00688; EC 2.4.1.1]
  PYGM (112659381): glycogen phosphorylase, muscle form [K00688; EC 2.4.1.1]
  PYGB (112668849): glycogen phosphorylase, brain form isoform X1 [K00688; EC 2.4.1.1]
  GYS1 (112645175): glycogen [starch] synthase, muscle [K00693; EC 2.4.1.11]
  GYS2 (112665506): glycogen [starch] synthase, liver isoform X1 [K00693; EC 2.4.1.11]
  GFPT2 (112659608): glutamine--fructose-6-phosphate aminotransferase [isomerizing] 2 [K00820; EC 2.6.1.16]
  GFPT1 (112674056): glutamine--fructose-6-phosphate aminotransferase [isomerizing] 1 isoform X1 [K00820; EC 2.6.1.16]
  PIK3CD (112646871): phosphatidylinositol 4,5-bisphosphate 3-kinase catalytic subunit delta isoform isoform X5 [K00922; EC 2.7.1.153]
  PIK3CB (112661215): phosphatidylinositol 4,5-bisphosphate 3-kinase catalytic subunit beta isoform [K00922; EC 2.7.1.153]
  PIK3CA (112662621): phosphatidylinositol 4,5-bisphosphate 3-kinase catalytic subunit alpha isoform [K00922; EC 2.7.1.153]
  G6PC1 (112655217): glucose-6-phosphatase catalytic subunit 1 [K01084; EC 3.1.3.9]
  G6PC3 (112655440): glucose-6-phosphatase 3 isoform X1 [K01084; EC 3.1.3.9]
  G6PC2 (112668280): glucose-6-phosphatase 2 [K01084; EC 3.1.3.9]
  PTEN (112656209): phosphatidylinositol 3,4,5-trisphosphate 3-phosphatase and dual-specificity protein phosphatase PTEN isoform X3 [K01110; EC 3.1.3.16, 3.1.3.48, 3.1.3.67]
  PCK2 (112657245): phosphoenolpyruvate carboxykinase [GTP], mitochondrial [K01596; EC 4.1.1.32]
  PCK1 (112674170): phosphoenolpyruvate carboxykinase, cytosolic [GTP] [K01596; EC 4.1.1.32]
  ACACB (112676715): acetyl-CoA carboxylase 2 isoform X1 [K01946; EC 6.4.1.2, 6.3.4.14, 2.1.3.15]
  NFKB1 (112644595): nuclear factor NF-kappa-B p105 subunit isoform X3 [K02580]
  PIK3R3 (112642563): phosphatidylinositol 3-kinase regulatory subunit gamma isoform X1 [K02649]
  PIK3R1 (112660199): phosphatidylinositol 3-kinase regulatory subunit alpha isoform X1 [K02649]
  PIK3R2 (112666735): phosphatidylinositol 3-kinase regulatory subunit beta [K02649]
  GSK3B (112677588): glycogen synthase kinase-3 beta isoform X3 [K03083; EC 2.7.11.26]
  TNF (112641287): tumor necrosis factor [K03156]
  TNFRSF1A (112669080): tumor necrosis factor receptor superfamily member 1A isoform X2 [K03158]
  RPS6KA2 (112644423): ribosomal protein S6 kinase alpha-2 isoform X1 [K04373; EC 2.7.11.1]
  RPS6KA6 (112649503): ribosomal protein S6 kinase alpha-6 isoform X1 [K04373; EC 2.7.11.1]
  RPS6KA3 (112654011): ribosomal protein S6 kinase alpha-3 isoform X1 [K04373; EC 2.7.11.1]
  RPS6KA1 (112660010): ribosomal protein S6 kinase alpha-1 isoform X1 [K04373; EC 2.7.11.1]
  MAPK10 (112645941): mitogen-activated protein kinase 10 isoform X1 [K04440; EC 2.7.11.24]
  MAPK9 (112659577): mitogen-activated protein kinase 9 isoform X1 [K04440; EC 2.7.11.24]
  MAPK8 (112671968): mitogen-activated protein kinase 8 isoform X3 [K04440; EC 2.7.11.24]
  AKT2 (112645463): RAC-beta serine/threonine-protein kinase isoform X1 [K04456; EC 2.7.11.1]
  AKT3 (112648737): RAC-gamma serine/threonine-protein kinase isoform X1 [K04456; EC 2.7.11.1]
  AKT1 (112658031): RAC-alpha serine/threonine-protein kinase [K04456; EC 2.7.11.1]
  INS (112663225): insulin [K04526]
  INSR (112666443): insulin receptor isoform X1 [K04527; EC 2.7.10.1]
  RPS6KB1 (112655510): ribosomal protein S6 kinase beta-1 isoform X1 [K04688; EC 2.7.11.1]
  RPS6KB2 (112659290): ribosomal protein S6 kinase beta-2 isoform X1 [K04688; EC 2.7.11.1]
  STAT3 (112654961): signal transducer and activator of transcription 3 isoform X1 [K04692]
  SOCS3 (112672873): suppressor of cytokine signaling 3 [K04696]
  NFKBIA (112657364): NF-kappa-B inhibitor alpha [K04734]
  RELA (112659193): transcription factor p65 isoform X1 [K04735]
  IL6 (112670562): interleukin-6 [K05405]
  PTPRF (112642635): receptor-type tyrosine-protein phosphatase F isoform X1 [K05695; EC 3.1.3.48]
  PTPN1 (112674115): tyrosine-protein phosphatase non-receptor type 1 isoform X1 [K05696; EC 3.1.3.48]
  CREB1 (112656471): cyclic AMP-responsive element-binding protein 1 isoform X1 [K05870]
  PRKCD (112665911): protein kinase C delta type isoform X3 [K06068; EC 2.7.11.13]
  CD36 (112661297): platelet glycoprotein 4 [K06259]
  PPP1CA (112659369): serine/threonine-protein phosphatase PP1-alpha catalytic subunit [K06269; EC 3.1.3.16]
  PPP1CB (112664593): serine/threonine-protein phosphatase PP1-beta catalytic subunit [K06269; EC 3.1.3.16]
  PPP1CC (112676539): serine/threonine-protein phosphatase PP1-gamma catalytic subunit [K06269; EC 3.1.3.16]
  PDPK1 (112640520): 3-phosphoinositide-dependent protein kinase 1 isoform X1 [K06276; EC 2.7.11.1]
  IRS2 (112655863): insulin receptor substrate 2 isoform X2 [K07187]
  PPP1R3B (112651227): protein phosphatase 1 regulatory subunit 3B [K07189]
  PPP1R3E (112657991): protein phosphatase 1 regulatory subunit 3E [K07189]
  PPP1R3A (112670774): protein phosphatase 1 regulatory subunit 3A isoform X1 [K07189]
  PPP1R3C (112672050): protein phosphatase 1 regulatory subunit 3C [K07189]
  PPP1R3D (112674210): protein phosphatase 1 regulatory subunit 3D [K07189]
  SLC2A4 (112647488): solute carrier family 2, facilitated glucose transporter member 4 isoform X1 [K07191]
  SREBF1 (112647246): sterol regulatory element-binding protein 1 isoform X2 [K07197]
  PRKAA2 (112647094): 5'-AMP-activated protein kinase catalytic subunit alpha-2 isoform X1 [K07198; EC 2.7.11.31]
  PRKAA1 (112652680): 5'-AMP-activated protein kinase catalytic subunit alpha-1 isoform X1 [K07198; EC 2.7.11.31]
  PRKAB2 (112664082): 5'-AMP-activated protein kinase subunit beta-2 isoform X2 [K07199]
  PRKAB1 (112676653): 5'-AMP-activated protein kinase subunit beta-1 [K07199]
  PRKAG3 (112656757): 5'-AMP-activated protein kinase subunit gamma-3 isoform X3 [K07200]
  PRKAG2 (112663432): 5'-AMP-activated protein kinase subunit gamma-2 isoform X1 [K07200]
  PRKAG1 (112678282): 5'-AMP-activated protein kinase subunit gamma-1 isoform X3 [K07200]
  FOXO1 (112669362): forkhead box protein O1 [K07201]
  PPARGC1A (112654092): peroxisome proliferator-activated receptor gamma coactivator 1-alpha isoform X1 [K07202]
  MTOR (112678102): serine/threonine-protein kinase mTOR [K07203; EC 2.7.11.1]
  IKBKB (112656000): inhibitor of nuclear factor kappa-B kinase subunit beta isoform X2 [K07209; EC 2.7.11.10]
  AGRN (112647029): agrin isoform X15 [K07293; EC 3.1.3.48]
  PTPN11 (112676579): tyrosine-protein phosphatase non-receptor type 11 isoform X1 [K07293; EC 3.1.3.48]
  PPARA (112665976): peroxisome proliferator-activated receptor alpha isoform X1 [K07294]
  SLC2A1 (112642247): LOW QUALITY PROTEIN: solute carrier family 2, facilitated glucose transporter member 1 [K07299]
  SLC2A2 (112645960): solute carrier family 2, facilitated glucose transporter member 2 isoform X1 [K07593]
  NR1H2 (112645107): oxysterols receptor LXR-beta [K08535]
  NR1H3 (112663309): oxysterols receptor LXR-alpha isoform X1 [K08536]
  SLC27A1 (112666716): solute carrier family 27 (fatty acid transporter), member 1/4 [K08745; EC 6.2.1.-]
  SLC27A4 (112677272): solute carrier family 27 (fatty acid transporter), member 1/4 [K08745; EC 6.2.1.-]
  SLC27A2 (112675948): very long-chain acyl-CoA synthetase [K08746; EC 6.2.1.-, 6.2.1.3]
  SLC27A5 (112643327): bile acyl-CoA synthetase [K08748; EC 6.2.1.7]
  SLC27A6 (112650079): solute carrier family 27 (fatty acid transporter), member 6 [K08749]
  CPT1A (112659228): carnitine O-palmitoyltransferase 1, liver isoform [K08765; EC 2.3.1.21]
  SLC27A3 (112647750): solute carrier family 27 (fatty acid transporter), member 3 [K08772; EC 6.2.1.-]
  CREB5 (112670641): cyclic AMP-responsive element-binding protein 5 isoform X1 [K09047]
  CREB3L4 (112647736): cyclic AMP-responsive element-binding protein 3-like protein 4 [K09048]
  CREB3 (112650165): cyclic AMP-responsive element-binding protein 3 isoform X1 [K09048]
  CREB3L1 (112663293): cyclic AMP-responsive element-binding protein 3-like protein 1 isoform X1 [K09048]
  CREB3L3 (112666968): cyclic AMP-responsive element-binding protein 3-like protein 3 [K09048]
  CREB3L2 (112670436): cyclic AMP-responsive element-binding protein 3-like protein 2 [K09048]
  MLXIPL (112646154): carbohydrate-responsive element-binding protein isoform X1 [K09113]
  MLX (112655385): max-like protein X isoform X1 [K09113]
  MLXIP (112676497): MLX-interacting protein isoform X1 [K09113]
  OGT (112671830): UDP-N-acetylglucosamine--peptide N-acetylglucosaminyltransferase 110 kDa subunit isoform X1 [K09667; EC 2.4.1.255]
  AGT (112660805): angiotensinogen [K09821]
  NOS3 (112663787): nitric oxide synthase, endothelial isoform X3 [K13242; EC 1.14.13.39]
  OGA (112672225): protein O-GlcNAcase isoform X1 [K15719; EC 3.2.1.169, 2.3.1.48]
  IRS1 (112669817): insulin receptor substrate 1 [K16172]
  CRTC2 (112647744): CREB-regulated transcription coactivator 2 isoform X1 [K16333]
  PTPA (112677300): serine/threonine-protein phosphatase 2A activator [K17605]
  TBC1D4 (112655840): TBC1 domain family member 4 [K17902]
  PPARGC1B (112651197): peroxisome proliferator-activated receptor gamma coactivator 1-beta [K17962]
  PRKCE (112671518): protein kinase C epsilon type isoform X1 [K18050; EC 2.7.11.13]
  PRKCQ (112658853): protein kinase C theta type isoform X1 [K18052; EC 2.7.11.13]
  PRKCZ (112646980): protein kinase C zeta type isoform X1 [K18952; EC 2.7.11.13]
  TRIB3 (112673741): tribbles homolog 3 [K19518]
  CPT1B (112665387): carnitine O-palmitoyltransferase 1, muscle isoform isoform X3 [K19523; EC 2.3.1.21]
  PRKCB (112640230): protein kinase C beta type isoform X1 [K19662; EC 2.7.11.13]

The pathway described above: Insulin resistance - Canis lupus dingo (dingo)
KEGG pathway clud04931
Class: Human Diseases > Endocrine and metabolic disease
